Folate Metabolism in an organism or community that the file does not name
Subsystem of GCF_020709275.1 (pascalaldo/bigg_models_data), a genome-scale metabolic model of an organism or community that the file does not name. It holds 6 reactions and 5 genes.
The model file names no subsystems; reactions are grouped by the subsystem or pathway that their identifiers have in BiGG, VMH, KEGG or MetaCyc, so a group may be only a fragment of its pathway.

1. Folate reductase (FOLR2), EC 1.5.1.3
   Folate + Nicotinamide adenine dinucleotide phosphate - reduced + H+ → 7,8-Dihydrofolate + Nicotinamide adenine dinucleotide phosphate  (cytosol)
   Genes: CLOINNGCF_020709275_07860

2. Formate-tetrahydrofolate ligase (FTHFLi), EC 6.3.4.3
   ATP + Formate + 5,6,7,8-Tetrahydrofolate → 10-Formyltetrahydrofolate + ADP + Phosphate  (cytosol)
   Genes: CLOINNGCF_020709275_01120 or CLOINNGCF_020709275_03870

3. Methenyltetrahydrofolate cyclohydrolase (MTHFC), EC 1.5.1.15, 3.5.4.9
   H2O + 5,10-Methenyltetrahydrofolate ⇌ 10-Formyltetrahydrofolate + H+  (cytosol)
   Genes: CLOINNGCF_020709275_01120 or CLOINNGCF_020709275_03870

4. Glycolaldehyde dehydrogenase (GCALDD), EC 1.2.1.21
   Glycolaldehyde + H2O + Nicotinamide adenine dinucleotide → Glycolate + 2 H+ + Nicotinamide adenine dinucleotide - reduced  (cytosol)
   Genes: CLOINNGCF_020709275_05945

5. Methylenetetrahydrofolate dehydrogenase (NADP) (MTHFD), EC 1.5.1.5
   5,10-Methylenetetrahydrofolate + Nicotinamide adenine dinucleotide phosphate ⇌ 5,10-Methenyltetrahydrofolate + Nicotinamide adenine dinucleotide phosphate - reduced  (cytosol)
   Genes: CLOINNGCF_020709275_03870

6. 5 10 methylenetetrahydrofolatereductase  NADPH (MTHFR3), EC 1.5.1.20
   2 H+ + 5,10-Methylenetetrahydrofolate + Nicotinamide adenine dinucleotide phosphate - reduced → 5-Methyltetrahydrofolate + Nicotinamide adenine dinucleotide phosphate  (cytosol)
   Genes: CLOINNGCF_020709275_08885

Genes: CLOINNGCF_020709275_07860, CLOINNGCF_020709275_01120, CLOINNGCF_020709275_03870, CLOINNGCF_020709275_05945, CLOINNGCF_020709275_08885